One subsystem of 1283.980 (emmamglass/Bacterial_Pathogens_GENRE_Database), a genome-scale metabolic model of Staphylococcus haemolyticus: 10 reactions and 14 genes.
The model file names no subsystems; reactions are grouped by the subsystem or pathway that their identifiers have in BiGG, VMH, KEGG or MetaCyc, so a group may be only a fragment of its pathway.
The model names genes by KEGG entries, such as sha:SH1515. These are probably homologs, not this organism's own genes.

reaction | equation | compartment | EC | gene rule | PMID
(S)-2,3,4,5-tetrahydropyridine-2,6-dicarboxylate:NAD(P)+ oxidoreductase | tetrahydrodipicolinate + NAD <-> Dihydrodipicolinate + NADH + H+ | cytosol | 1.3.1.26 | sha:SH1515 | -
(S)-2,3,4,5-tetrahydropyridine-2,6-dicarboxylate:NAD(P)+ oxidoreductase | NADP + tetrahydrodipicolinate <-> NADPH + H+ + Dihydrodipicolinate | cytosol | 1.3.1.26 | sha:SH1515 | -
UDP-N-acetylmuramoyl-L-alanyl-D-glutamyl-meso-2,6-diaminopimeloyl-D-alanyl-D-alanine synthetase | UDP-N-acetylmuramoyl-L-alanyl-D-gamma-glutamyl-meso-2-6-diaminopimelate + ATP + Ala-Ala <-> UDP-N-acetylmuramoyl-L-alanyl-D-glutamyl-6-carboxy-L-lysyl-D-alanyl- D-alanine + ADP + Phosphate + H+ | cytosol | 6.3.2.10, 6.3.2.15 | halk:CUU95_12670 or slac:SKTS_14590 or sha:SH0955 or dsf:UWK_01734 | -
N-Succinyl-LL-2,6-diaminoheptanedioate amidohydrolase | N-Succinyl-L-2,6-diaminopimelate + H2O <-> LL-2,6-Diaminopimelate + Succinate | cytosol | 3.5.1.18 | cml:BN424_3161 or sha:SH0132 or sha:SH1171 or sha:SH2265 | -
N6-Acetyl-LL-2,6-diaminoheptanedioate amidohydrolase | N-acetyl-LL-2,6-diaminopimelate + H2O <-> LL-2,6-Diaminopimelate + Acetate | cytosol | 3.5.1.47 | roc:HF520_15070 | -
LL-2,6-Diaminoheptanedioate 2-epimerase | LL-2,6-Diaminopimelate <-> meso-2,6-Diaminopimelate | cytosol | 5.1.1.7 | - | -
DAP-decarboxylase | meso-2,6-Diaminopimelate + H+ -> CO2 + L-Lysine | cytosol | 4.1.1.20 | sha:SH1511 | -
2-Aminoadipic Aminotransferase | L-2-Aminoadipate + 2-Oxoglutarate <-> 2-Oxoadipate + L-Glutamate | cytosol | 2.6.1.39 | cfm:BJL90_12675 | -
Acetyl-L,L-diaminopimelate aminotransferase | 2-Oxoglutarate + N-acetyl-LL-2,6-diaminopimelate <-> L-2-Acetamido-6-oxopimelate + L-Glutamate | cytosol | 2.6.1.- | sha:SH1916 | -
Acetyl-CoA:L-2,3,4,5-tetrahydrodipicolinate N2-acetyltransferase | H2O + Acetyl-CoA + tetrahydrodipicolinate <-> L-2-Acetamido-6-oxopimelate + CoA | cytosol | 2.3.1.89 | sha:SH1514 | -

Subsystem: Lysine biosynthesis